One subsystem of 4A10 (sirno/niche_expansion_data), a genome-scale metabolic model of an organism or community that the file does not name: 57 reactions and 29 genes.
The model file names no subsystems; reactions are grouped by the subsystem or pathway that their identifiers have in BiGG, VMH, KEGG or MetaCyc, so a group may be only a fragment of its pathway.

reaction | equation | compartment | EC | gene rule | PMID
Acyl-CoA dehydrogenase (butanoyl-CoA) | Butanoyl-CoA + FAD <=> Crotonoyl-CoA + FADH2 | cytosol | 1.3.99.3 | SEED_fig_1060_7_peg_1326 or SEED_fig_1060_7_peg_3617 | -
3-hydroxyacyl-CoA dehydratase (3-hydroxybutanoyl-CoA) | (S)-3-Hydroxybutanoyl-CoA <=> Crotonoyl-CoA + H2O | cytosol | 4.2.1.55 | SEED_fig_1060_7_peg_1504 or SEED_fig_1060_7_peg_1734 or SEED_fig_1060_7_peg_41 or SEED_fig_1060_7_peg_679 | -
Acyl-CoA dehydrogenase (hexanoyl-CoA) | FAD + Hexanoyl-CoA (n-C6:0CoA) <=> FADH2 + Trans-Hex-2-enoyl-CoA | cytosol | 1.3.99.3 | SEED_fig_1060_7_peg_1326 or SEED_fig_1060_7_peg_3617 | -
3-hydroxyacyl-CoA dehydratase (3-hydroxyhexanoyl-CoA) | (S)-3-Hydroxyhexanoyl-CoA <=> H2O + Trans-Hex-2-enoyl-CoA | cytosol | 4.2.1.74 | SEED_fig_1060_7_peg_1504 or SEED_fig_1060_7_peg_1734 or SEED_fig_1060_7_peg_41 or SEED_fig_1060_7_peg_679 | -
Acyl-CoA dehydrogenase (octanoyl-CoA) | FAD + Octanoyl-CoA (n-C8:0CoA) <=> FADH2 + Trans-Oct-2-enoyl-CoA | cytosol | 1.3.99.3 | SEED_fig_1060_7_peg_1326 or SEED_fig_1060_7_peg_3617 | -
3-hydroxyacyl-CoA dehydratase (3-hydroxyoctanoyl-CoA) | (S)-3-Hydroxyoctanoyl-CoA <=> H2O + Trans-Oct-2-enoyl-CoA | cytosol | 4.2.1.74 | SEED_fig_1060_7_peg_1504 or SEED_fig_1060_7_peg_1734 or SEED_fig_1060_7_peg_41 or SEED_fig_1060_7_peg_679 | -
Acyl-CoA dehydrogenase (dodecanoyl-CoA) | Dodecanoyl-CoA (n-C12:0CoA) + FAD => Trans-Dodec-2-enoyl-CoA + FADH2 | cytosol | 1.3.99.3 | SEED_fig_1060_7_peg_1326 or SEED_fig_1060_7_peg_3617 | -
3-hydroxyacyl-CoA dehydratase (3-hydroxydodecanoyl-CoA) | (S)-3-Hydroxydodecanoyl-CoA <=> Trans-Dodec-2-enoyl-CoA + H2O | cytosol | 4.2.1.74 | SEED_fig_1060_7_peg_1504 or SEED_fig_1060_7_peg_1734 or SEED_fig_1060_7_peg_41 or SEED_fig_1060_7_peg_679 | -
Acyl-CoA dehydrogenase (tetradecanoyl-CoA) | FAD + Tetradecanoyl-CoA (n-C14:0CoA) <=> FADH2 + Trans-Tetradec-2-enoyl-CoA | cytosol | 1.3.99.3 | SEED_fig_1060_7_peg_1326 or SEED_fig_1060_7_peg_3617 | -
3-cis-2-trans-enoyl-CoA isomerase | Tetradecenoyl-CoA (n-C14:1CoA) <=> Trans-Tetradec-2-enoyl-CoA | cytosol | 5.3.3.8 | SEED_fig_1060_7_peg_1504 or SEED_fig_1060_7_peg_1734 or SEED_fig_1060_7_peg_1960 or SEED_fig_1060_7_peg_679 | -
3-hydroxyacyl-CoA dehydratase (3-hydroxytetradecanoyl-CoA) | (S)-3-Hydroxytetradecanoyl-CoA <=> H2O + Trans-Tetradec-2-enoyl-CoA | cytosol | 4.2.1.74 | SEED_fig_1060_7_peg_1504 or SEED_fig_1060_7_peg_1734 or SEED_fig_1060_7_peg_41 or SEED_fig_1060_7_peg_679 | -
Acyl-CoA dehydrogenase (octadecanoyl-CoA) | FAD + Stearoyl-CoA (n-C18:0CoA) <=> FADH2 + Trans-Octadec-2-enoyl-CoA | cytosol | - | SEED_fig_1060_7_peg_1326 or SEED_fig_1060_7_peg_3617 | -
3-cis-2-trans-enoyl-CoA isomerase | Octadecenoyl-CoA (n-C18:1CoA) <=> Trans-Octadec-2-enoyl-CoA | cytosol | 5.3.3.8 | SEED_fig_1060_7_peg_1504 or SEED_fig_1060_7_peg_1734 or SEED_fig_1060_7_peg_1960 or SEED_fig_1060_7_peg_679 | -
3-hydroxyacyl-CoA dehydratase (3-hydroxyoctadecanoyl-CoA) | (S)-3-Hydroxyoctadecanoyl-CoA <=> H2O + Trans-Octadec-2-enoyl-CoA | cytosol | 4.2.1.134 | SEED_fig_1060_7_peg_1504 or SEED_fig_1060_7_peg_1734 or SEED_fig_1060_7_peg_679 | -
3-cis-2-trans-enoyl-CoA isomerase | Hexadecenoyl-CoA (n-C16:1CoA) <=> Trans-Hexadec-2-enoyl-CoA | cytosol | 5.3.3.8 | SEED_fig_1060_7_peg_1504 or SEED_fig_1060_7_peg_1734 or SEED_fig_1060_7_peg_1960 or SEED_fig_1060_7_peg_679 | -
Acyl-CoA dehydrogenase (hexadecanoyl-CoA) | FAD + Palmitoyl-CoA (n-C16:0CoA) <=> FADH2 + Trans-Hexadec-2-enoyl-CoA | cytosol | 1.3.99.3 | SEED_fig_1060_7_peg_1326 or SEED_fig_1060_7_peg_3617 | -
3-hydroxyacyl-CoA dehydratase (3-hydroxyhexadecanoyl-CoA) | (S)-3-Hydroxyhexadecanoyl-CoA <=> H2O + Trans-Hexadec-2-enoyl-CoA | cytosol | 4.2.1.74 | SEED_fig_1060_7_peg_1504 or SEED_fig_1060_7_peg_1734 or SEED_fig_1060_7_peg_41 or SEED_fig_1060_7_peg_679 | -
Acetyl-CoA C-acetyltransferase | 2 Acetyl-CoA <=> Acetoacetyl-CoA + CoA | cytosol | 2.3.1.9 | SEED_fig_1060_7_peg_1329 or SEED_fig_1060_7_peg_1683 | -
3-hydroxyacyl-CoA dehydrogenase (acetoacetyl-CoA) | Acetoacetyl-CoA + H+ + NADH <=> (S)-3-Hydroxybutanoyl-CoA + NAD+ | cytosol | 1.1.1.35 | SEED_fig_1060_7_peg_210 | -
3-hydroxyacyl-CoA dehydrogenase (acetoacetyl-CoA) | (S)-3-Hydroxybutanoyl-CoA + NAD+ => Acetoacetyl-CoA + H+ + NADH | cytosol | 1.1.1.35 | SEED_fig_1060_7_peg_1960 | -
3-ketoacyl-CoA thiolase | Acetoacetyl-CoA + CoA => 2 Acetyl-CoA | cytosol | 2.3.1.9 | SEED_fig_1060_7_peg_1475 | -
Acetyl-CoA C-acyltransferase (butanoyl-CoA) (r) | Acetyl-CoA + Butanoyl-CoA <=> 3-Oxohexanoyl-CoA + CoA | cytosol | 2.3.1.9 | SEED_fig_1060_7_peg_1329 | -
3-hydroxyacyl-CoA dehydrogenase (3-oxohexanoyl-CoA) | 3-Oxohexanoyl-CoA + H+ + NADH <=> (S)-3-Hydroxyhexanoyl-CoA + NAD+ | cytosol | 1.1.1.35 | SEED_fig_1060_7_peg_210 | -
3-hydroxyacyl-CoA dehydrogenase (3-oxohexanoyl-CoA) | (S)-3-Hydroxyhexanoyl-CoA + NAD+ => 3-Oxohexanoyl-CoA + H+ + NADH | cytosol | 1.1.1.35 | SEED_fig_1060_7_peg_1960 | -
Acetyl-CoA C-acyltransferase (hexanoyl-CoA) (r) | Acetyl-CoA + Hexanoyl-CoA (n-C6:0CoA) <=> 3-Oxooctanoyl-CoA + CoA | cytosol | 2.3.1.9 | SEED_fig_1060_7_peg_1329 | -
3-hydroxyacyl-CoA dehydrogenase (3-oxooctanoyl-CoA) | 3-Oxooctanoyl-CoA + H+ + NADH <=> (S)-3-Hydroxyoctanoyl-CoA + NAD+ | cytosol | 1.1.1.35 | SEED_fig_1060_7_peg_210 | -
3-hydroxyacyl-CoA dehydrogenase (3-oxooctanoyl-CoA) | (S)-3-Hydroxyoctanoyl-CoA + NAD+ => 3-Oxooctanoyl-CoA + H+ + NADH | cytosol | 1.1.1.35 | SEED_fig_1060_7_peg_1960 | -
Acetyl-CoA C-acyltransferase (octanoyl-CoA) (r) | Acetyl-CoA + Octanoyl-CoA (n-C8:0CoA) <=> 3-Oxodecanoyl-CoA + CoA | cytosol | 2.3.1.9 | SEED_fig_1060_7_peg_1329 | -
3-hydroxyacyl-CoA dehydrogenase (3-oxodecanoyl-CoA) | 3-Oxodecanoyl-CoA + H+ + NADH <=> (S)-3-Hydroxydecanoyl-CoA + NAD+ | cytosol | 1.1.1.35 | SEED_fig_1060_7_peg_210 | -
3-hydroxyacyl-CoA dehydratase (3-hydroxydecanoyl-CoA) | (S)-3-Hydroxydecanoyl-CoA <=> Trans-Dec-2-enoyl-CoA + H2O | cytosol | 4.2.1.74 | SEED_fig_1060_7_peg_1504 or SEED_fig_1060_7_peg_1734 or SEED_fig_1060_7_peg_41 or SEED_fig_1060_7_peg_679 | -
Acyl-CoA dehydrogenase (decanoyl-CoA) | Decanoyl-CoA (n-C10:0CoA) + FAD <=> Trans-Dec-2-enoyl-CoA + FADH2 | cytosol | 1.3.99.3 | SEED_fig_1060_7_peg_1326 or SEED_fig_1060_7_peg_3617 | -
3-hydroxyacyl-CoA dehydrogenase (3-oxodecanoyl-CoA) | (S)-3-Hydroxydecanoyl-CoA + NAD+ => 3-Oxodecanoyl-CoA + H+ + NADH | cytosol | 1.1.1.35 | SEED_fig_1060_7_peg_1960 | -
Acetyl-CoA C-acyltransferase (dodecanoyl-CoA) (r) | Acetyl-CoA + Dodecanoyl-CoA (n-C12:0CoA) <=> 3-Oxotetradecanoyl-CoA + CoA | cytosol | 2.3.1.9 | SEED_fig_1060_7_peg_1329 | -
3-hydroxyacyl-CoA dehydrogenase (3-oxotetradecanoyl-CoA) | 3-Oxotetradecanoyl-CoA + H+ + NADH <=> (S)-3-Hydroxytetradecanoyl-CoA + NAD+ | cytosol | 1.1.1.35 | SEED_fig_1060_7_peg_210 | -
3-hydroxyacyl-CoA dehydrogenase (3-oxotetradecanoyl-CoA) | (S)-3-Hydroxytetradecanoyl-CoA + NAD+ => 3-Oxotetradecanoyl-CoA + H+ + NADH | cytosol | 1.1.1.35 | SEED_fig_1060_7_peg_1960 | -
Acetyl-CoA C-acyltransferase (tetradecanoyl-CoA) (r) | Acetyl-CoA + Tetradecanoyl-CoA (n-C14:0CoA) <=> 3-Oxohexadecanoyl-CoA + CoA | cytosol | 2.3.1.9 | SEED_fig_1060_7_peg_1329 | -
3-hydroxyacyl-CoA dehydrogenase (3-oxohexadecanoyl-CoA) | 3-Oxohexadecanoyl-CoA + H+ + NADH <=> (S)-3-Hydroxyhexadecanoyl-CoA + NAD+ | cytosol | 1.1.1.35 | SEED_fig_1060_7_peg_210 | -
3-hydroxyacyl-CoA dehydrogenase (3-oxohexadecanoyl-CoA) | (S)-3-Hydroxyhexadecanoyl-CoA + NAD+ => 3-Oxohexadecanoyl-CoA + H+ + NADH | cytosol | 1.1.1.35 | SEED_fig_1060_7_peg_1960 | -
Acetyl-CoA acyltransferase (hexadecanoyl-CoA), (r) | 3-Oxooctadecanoyl-CoA + CoA <=> Acetyl-CoA + Palmitoyl-CoA (n-C16:0CoA) | cytosol | - | SEED_fig_1060_7_peg_1329 | -
Acetyl-CoA carboxylase | Acetyl-CoA + ATP + Bicarbonate => ADP + H+ + Malonyl-CoA + Phosphate | cytosol | 6.4.1.2 | SEED_fig_1060_7_peg_1287 or SEED_fig_1060_7_peg_3281 or SEED_fig_1060_7_peg_3733 or (SEED_fig_1060_7_peg_1286 and SEED_fig_1060_7_peg_1287 and SEED_fig_1060_7_peg_3733) or (SEED_fig_1060_7_peg_1287 and SEED_fig_1060_7_peg_3733 and SEED_fig_1060_7_peg_93) or (SEED_fig_1060_7_peg_1286 and SEED_fig_1060_7_peg_1287 and SEED_fig_1060_7_peg_3733 and SEED_fig_1060_7_peg_93) | -
Malonyl-CoA-ACP transacylase | Acyl carrier protein + Malonyl-CoA <=> CoA + Malonyl-[acyl-carrier protein] | cytosol | 2.3.1.86 | SEED_fig_1060_7_peg_3086 or SEED_fig_1060_7_peg_3710 or SEED_fig_1060_7_peg_3712 | -
Fatty acid biosynthesis (n-C12:0) | Acetoacetyl-ACP + 14 H+ + 4 Malonyl-[acyl-carrier protein] + 10 NADPH => 4 Acyl carrier protein + 4 CO2 + Dodecanoyl-ACP (n-C12:0ACP) + 5 H2O + 10 NADP+ | cytosol | - | (SEED_fig_1060_7_peg_1167 and SEED_fig_1060_7_peg_1168 and SEED_fig_1060_7_peg_3559 and SEED_fig_1060_7_peg_3711) or (SEED_fig_1060_7_peg_1167 and SEED_fig_1060_7_peg_3559 and SEED_fig_1060_7_peg_3708 and SEED_fig_1060_7_peg_3711) or (SEED_fig_1060_7_peg_1168 and SEED_fig_1060_7_peg_2832 and SEED_fig_1060_7_peg_3559 and SEED_fig_1060_7_peg_3711) or (SEED_fig_1060_7_peg_2832 and SEED_fig_1060_7_peg_3559 and SEED_fig_1060_7_peg_3708 and SEED_fig_1060_7_peg_3711) | -
Acetyl-CoA ACP transacylase | Acyl carrier protein + Acetyl-CoA <=> Acetyl-ACP + CoA | cytosol | 2.3.1.86 | SEED_fig_1060_7_peg_1168 or SEED_fig_1060_7_peg_2500 or SEED_fig_1060_7_peg_3086 or SEED_fig_1060_7_peg_3708 or (SEED_fig_1060_7_peg_2500 and SEED_fig_1060_7_peg_3710) | -
Beta-ketoacyl-ACP synthase | Acetyl-ACP + H+ + Malonyl-[acyl-carrier protein] => Acyl carrier protein + Acetoacetyl-ACP + CO2 | cytosol | 2.3.1.86 | SEED_fig_1060_7_peg_1168 or SEED_fig_1060_7_peg_2500 or SEED_fig_1060_7_peg_3085 or SEED_fig_1060_7_peg_3708 or (SEED_fig_1060_7_peg_2500 and SEED_fig_1060_7_peg_3085) | -
Fatty acid biosynthesis (n-C14:0) | Acetoacetyl-ACP + 17 H+ + 5 Malonyl-[acyl-carrier protein] + 12 NADPH => 5 Acyl carrier protein + 5 CO2 + 6 H2O + Myristoyl-ACP (n-C14:0ACP) + 12 NADP+ | cytosol | - | SEED_fig_1060_7_peg_3559 or (SEED_fig_1060_7_peg_1167 and SEED_fig_1060_7_peg_1168 and SEED_fig_1060_7_peg_3559 and SEED_fig_1060_7_peg_3711) or (SEED_fig_1060_7_peg_1167 and SEED_fig_1060_7_peg_3559 and SEED_fig_1060_7_peg_3708 and SEED_fig_1060_7_peg_3711) or (SEED_fig_1060_7_peg_1168 and SEED_fig_1060_7_peg_2832 and SEED_fig_1060_7_peg_3559 and SEED_fig_1060_7_peg_3711) or (SEED_fig_1060_7_peg_2832 and SEED_fig_1060_7_peg_3559 and SEED_fig_1060_7_peg_3708 and SEED_fig_1060_7_peg_3711) | -
Fatty acid biosynthesis (n-C14:1) | Acetoacetyl-ACP + 16 H+ + 5 Malonyl-[acyl-carrier protein] + 11 NADPH => 5 Acyl carrier protein + 5 CO2 + 6 H2O + 11 NADP+ + Cis-tetradec-7-enoyl-[acyl-carrier protein] (n-C14:1) | cytosol | - | SEED_fig_1060_7_peg_1167 and SEED_fig_1060_7_peg_1168 and SEED_fig_1060_7_peg_2832 and SEED_fig_1060_7_peg_3559 and SEED_fig_1060_7_peg_3711 | -
Fatty acid biosynthesis (n-C16:0) | Acetoacetyl-ACP + 20 H+ + 6 Malonyl-[acyl-carrier protein] + 14 NADPH => 6 Acyl carrier protein + 6 CO2 + 7 H2O + 14 NADP+ + Palmitoyl-ACP (n-C16:0ACP) | cytosol | - | SEED_fig_1060_7_peg_3559 or (SEED_fig_1060_7_peg_1167 and SEED_fig_1060_7_peg_1168 and SEED_fig_1060_7_peg_3559 and SEED_fig_1060_7_peg_3711) or (SEED_fig_1060_7_peg_1167 and SEED_fig_1060_7_peg_3559 and SEED_fig_1060_7_peg_3708 and SEED_fig_1060_7_peg_3711) or (SEED_fig_1060_7_peg_1168 and SEED_fig_1060_7_peg_2832 and SEED_fig_1060_7_peg_3559 and SEED_fig_1060_7_peg_3711) or (SEED_fig_1060_7_peg_2832 and SEED_fig_1060_7_peg_3559 and SEED_fig_1060_7_peg_3708 and SEED_fig_1060_7_peg_3711) | -
Fatty acid biosynthesis (n-C16:1) | Acetoacetyl-ACP + 19 H+ + 6 Malonyl-[acyl-carrier protein] + 13 NADPH => 6 Acyl carrier protein + 6 CO2 + 7 H2O + Cis-hexadec-9-enoyl-[acyl-carrier protein] (n-C16:1) + 13 NADP+ | cytosol | - | SEED_fig_1060_7_peg_1167 and SEED_fig_1060_7_peg_1168 and SEED_fig_1060_7_peg_2832 and SEED_fig_1060_7_peg_3559 and SEED_fig_1060_7_peg_3711 | -
Fatty acid biosynthesis (n-C18:1) | Acetoacetyl-ACP + 22 H+ + 7 Malonyl-[acyl-carrier protein] + 15 NADPH => 7 Acyl carrier protein + 7 CO2 + 8 H2O + 15 NADP+ + Cis-octadec-11-enoyl-[acyl-carrier protein] (n-C18:1) | cytosol | - | SEED_fig_1060_7_peg_3559 or (SEED_fig_1060_7_peg_1167 and SEED_fig_1060_7_peg_1168 and SEED_fig_1060_7_peg_2832 and SEED_fig_1060_7_peg_3559 and SEED_fig_1060_7_peg_3708 and SEED_fig_1060_7_peg_3711) | -
3-hydroxy-myristoyl-ACP synthesis | Dodecanoyl-ACP (n-C12:0ACP) + 2 H+ + Malonyl-[acyl-carrier protein] + NADPH => (R)-3-Hydroxytetradecanoyl-[acyl-carrier protein] + Acyl carrier protein + CO2 + NADP+ | cytosol | - | (SEED_fig_1060_7_peg_1168 and SEED_fig_1060_7_peg_3711) or (SEED_fig_1060_7_peg_2500 and SEED_fig_1060_7_peg_3085) or (SEED_fig_1060_7_peg_3708 and SEED_fig_1060_7_peg_3711) or (SEED_fig_1060_7_peg_1684 and SEED_fig_1060_7_peg_2500 and SEED_fig_1060_7_peg_3085) or (SEED_fig_1060_7_peg_2500 and SEED_fig_1060_7_peg_3085 and SEED_fig_1060_7_peg_73) | -
Beta-ketoacyl-ACP synthase (2) | Acetyl-CoA + H+ + Malonyl-[acyl-carrier protein] => Acetoacetyl-ACP + CO2 + CoA | cytosol | 2.3.1.180 | SEED_fig_1060_7_peg_2500 or SEED_fig_1060_7_peg_3708 or (SEED_fig_1060_7_peg_2500 and SEED_fig_1060_7_peg_3085) | -
Malonyl-ACP decarboxylase | H+ + Malonyl-[acyl-carrier protein] => Acetyl-ACP + CO2 | cytosol | 4.1.1.87 | SEED_fig_1060_7_peg_1168 or SEED_fig_1060_7_peg_2500 or SEED_fig_1060_7_peg_3085 or SEED_fig_1060_7_peg_3708 | -
Acetyl-CoA C-acyltransferase (decanoyl-CoA) (r) | 3-Oxododecanoyl-CoA + CoA => Acetyl-CoA + Decanoyl-CoA (n-C10:0CoA) | cytosol | 2.3.1.9 | SEED_fig_1060_7_peg_1329 | -
3-hydroxyacyl-CoA dehydrogenase (3-oxododecanoyl-CoA) | 3-Oxododecanoyl-CoA + H+ + NADH <=> (S)-3-Hydroxydodecanoyl-CoA + NAD+ | cytosol | 1.1.1.35 | SEED_fig_1060_7_peg_210 | -
3-hydroxyacyl-CoA dehydrogenase (3-oxododecanoyl-CoA) | (S)-3-Hydroxydodecanoyl-CoA + NAD+ => 3-Oxododecanoyl-CoA + H+ + NADH | cytosol | 1.1.1.35 | SEED_fig_1060_7_peg_1960 | -
3-hydroxyacyl-CoA dehydrogenase (3-oxooctadecanoyl-CoA), peroxisomal | 3-Oxooctadecanoyl-CoA + H+ + NADH <=> (S)-3-Hydroxyoctadecanoyl-CoA + NAD+ | cytosol | 1.1.1.35 | SEED_fig_1060_7_peg_210 | -
3-hydroxyacyl-CoA dehydrogenase (3-oxooctadecanoyl-CoA) | (S)-3-Hydroxyoctadecanoyl-CoA + NAD+ => 3-Oxooctadecanoyl-CoA + H+ + NADH | cytosol | 1.1.1.35 | SEED_fig_1060_7_peg_1960 | -

Subsystem: Membrane Lipid Metabolism